AGORA2 Staphylococcus aureus M1533: genome-scale metabolic model of Staphylococcus aureus M1533 (version 2.01)
AGORA2 reconstructs the metabolism of human-associated microbes: drafts from KBase/ModelSEED refined with the DEMETER pipeline (Heinken et al. 2023, PMID 36658342).

The model has 1392 reactions, 1159 metabolites and 829 genes. Metabolites by compartment: cytosol 999, extracellular space 160.

Subsystems (reactions, genes):
- Transport, extracellular: 184, 148
- Exchange/demand reaction: 177, 112
- Glycerophospholipid metabolism: 160, 22
- Fatty acid synthesis: 124, 11
- Cell wall biosynthesis: 74, 33
- Nucleotide interconversion: 67, 30
- Valine, leucine, and isoleucine metabolism: 33, 26
- Glycolysis/gluconeogenesis: 33, 33
- Ubiquinone and other terpenoid-quinone biosynthesis: 24, 12
- Arginine and proline metabolism: 24, 25
- Folate metabolism: 24, 18
- Pyrimidine synthesis: 23, 14
- Pyruvate metabolism: 22, 27
- Glycine, serine, alanine, and threonine metabolism: 22, 23
- Citric acid cycle: 21, 21
- Pentose phosphate pathway: 20, 19
- Methionine and cysteine metabolism: 19, 20
- Peptide metabolism: 18, 3
- Histidine metabolism: 17, 16
- Vitamin B2 metabolism: 14, 13
- Aminosugar metabolism: 13, 16
- Reactions with no subsystem: 13, 19
- Thiamine metabolism: 12, 9
- Vitamin B12 metabolism: 11, 3
- CoA synthesis: 11, 10
- Purine synthesis: 11, 12
- Phenylalanine metabolism: 11, 11
- Purine catabolism: 10, 9
- Heme synthesis: 10, 10
- Pyrimidine catabolism: 10, 4
- NAD metabolism: 10, 8
- Galactose metabolism: 9, 6
- Tryptophan metabolism: 9, 14
- Fatty acid oxidation: 9, 8
- Lysine metabolism: 8, 8
- Alanine and aspartate metabolism: 8, 8
- Terpenoid backbone biosynthesis: 8, 5
- Glutamate metabolism: 7, 10
- Glyoxylate and dicarboxylate metabolism: 7, 9
- Glutathione metabolism: 6, 4
- Urea cycle: 6, 7
- Cholesterol metabolism: 6, 5
- Fructose and mannose metabolism: 6, 6
- Propanoate metabolism: 5, 7
- Butanoate metabolism: 5, 6
- Squalene and cholesterol synthesis: 5, 5
- Starch and sucrose metabolism: 5, 3
- Unassigned: 5, 4
- Beta-alanine metabolism: 4, 3
- Drug metabolism: 4, 3
- Nucleotide salvage pathway: 4, 4
- Biotin metabolism: 4, 5
- Pentose and glucuronate interconversions: 3, 3
- Tetrahydrobiopterin metabolism: 3, 2
- Naphthalene degradation: 3, 1
- Inositol phosphate metabolism: 3, 1
- Tyrosine metabolism: 3, 4
- ROS detoxification: 3, 8
- Polycyclic aromatic hydrocarbon degradation: 2, 1
- Vitamin B6 metabolism: 2, 3
- Aminobenzoate degradation: 2, 2
- Methane metabolism: 2, 2
- Oxidative phosphorylation: 2, 5
- tRNA Charging: 2, 2
- Nitrogen metabolism: 2, 1
- Sulfur metabolism: 2, 4
- Benzoate degradation: 1, 1
- Miscellaneous: 1, 0
- Selenoamino acid metabolism: 1, 1
- Biosynthesis of siderophore group nonribosomal peptides: 1, 1
- Lipoate metabolism: 1, 2
- Others: 1, 1